Valine, leucine, and isoleucine metabolism in an organism or community that the file does not name
Subsystem of model_1 (rafaefarrukh/BSc_Thesis), a genome-scale metabolic model of an organism or community that the file does not name. It holds 20 reactions and 18 genes.
The model file names no subsystems; reactions are grouped by the subsystem or pathway that their identifiers have in BiGG, VMH, KEGG or MetaCyc, so a group may be only a fragment of its pathway.

- 2 Isobutyryl-CoA + O2 -> 2 2-Methylprop-2-enoyl-CoA + 2 H2O in the cytosol. Acyl CoA dehydrogenase  isobutyryl CoA (EC 1.3.99.2), encoded by BHNFPM_00492 or BHNFPM_02959 or BHNFPM_03511.
- (R)-2,3-Dihydroxy-3-methylbutanoate -> 3-Methyl-2-oxobutanoate + H2O in the cytosol. Dihydroxy-acid dehydratase (2,3-dihydroxy-3-methylbutanoate) (EC 4.2.1.9), encoded by BHNFPM_00552.
- 3-Methyl-2-oxobutanoate + Acetyl-CoA + H2O -> 3-Carboxy-3-hydroxy-4-methylpentanoate + CoA + H+ in the cytosol. 2-isopropylmalate synthase (EC 2.3.3.13), encoded by BHNFPM_00556.
- 2-Isopropylmaleate + H2O <-> 3-Carboxy-3-hydroxy-4-methylpentanoate in the cytosol. 2-isopropylmalate hydratase (EC 4.2.1.33), encoded by BHNFPM_00558 or (BHNFPM_00559 and BHNFPM_00558).
- H2O + NAD+ + L-Valine <-> 3-Methyl-2-oxobutanoate + H+ + NADH + Ammonium in the cytosol. Valine dehydrogenase (EC 1.4.1.23, 1.4.1.9), encoded by BHNFPM_02834.
- 2-Oxoglutarate + L-Valine <-> 3-Methyl-2-oxobutanoate + L-Glutamate in the cytosol. Valine transaminase (EC 2.6.1.42, 2.6.1.6), encoded by BHNFPM_00551 or BHNFPM_01926.
- 3-Methyl-2-oxobutanoate + L-Alanine <-> Pyruvate + L-Valine in the cytosol. Valine-pyruvate aminotransferase (EC 2.6.1.66), encoded by BHNFPM_01127.
- 2-Oxobutanoate + H+ + Pyruvate -> (S)-2-Aceto-2-hydroxybutanoate + CO2 in the cytosol. 2-aceto-2-hydroxybutanoate synthase (EC 2.2.1.6), encoded by BHNFPM_00553 and BHNFPM_00554.
- (S)-2-Aceto-2-hydroxybutanoate + H+ + NADPH <-> (R)-2,3-Dihydroxy-3-methylpentanoate + NADP+ in the cytosol. Ketol-acid reductoisomerase (2-Acetolactate) (EC 1.1.1.86), encoded by BHNFPM_00555.
- (R)-2,3-Dihydroxy-3-methylpentanoate -> (S)-3-Methyl-2-oxopentanoate + H2O in the cytosol. Dihydroxy-acid dehydratase (2,3-dihydroxy-3-methylpentanoate) (EC 4.2.1.9), encoded by BHNFPM_00552.
- 2-Oxoglutarate + L-Isoleucine <-> (S)-3-Methyl-2-oxopentanoate + L-Glutamate in the cytosol. Isoleucine transaminase (EC 2.6.1.42), encoded by BHNFPM_00551.
- 2-Oxoglutarate + L-Leucine <-> 4-Methyl-2-oxopentanoate + L-Glutamate in the cytosol. Leucine transaminase (EC 2.6.1.42, 2.6.1.6, 2.6.1.67), encoded by BHNFPM_00551.
- H2O + L-Leucine + NAD+ <-> 4-Methyl-2-oxopentanoate + H+ + NADH + Ammonium in the cytosol. L leucine dehydrogenase (EC 1.4.1.9), encoded by BHNFPM_02834.
- H+ + 2 Pyruvate -> (S)-2-Acetolactate + CO2 in the cytosol. Acetolactate synthase (EC 2.2.1.6), encoded by BHNFPM_00553 and BHNFPM_00554.
- (R)-2,3-Dihydroxy-3-methylbutanoate + NADP+ <-> (S)-2-Acetolactate + H+ + NADPH in the cytosol. Ketol-acid reductoisomerase (2,3-dihydroxy-3-methylbutanoate) (EC 1.1.1.383, 1.1.1.86), encoded by BHNFPM_00555.
- 3-Carboxy-2-hydroxy-4-methylpentanoate + NAD+ -> 3-Carboxy-4-methyl-2-oxopentanoate + H+ + NADH in the cytosol. 3-isopropylmalate dehydrogenase (EC 1.1.1.85), encoded by BHNFPM_00557.
- 3-Carboxy-4-methyl-2-oxopentanoate + H+ -> 4-Methyl-2-oxopentanoate + CO2 in the cytosol. 2-Oxo-4-methyl-3-carboxypentanoate decarboxylation (EC 1.1.1.85), encoded by BHNFPM_00557 (can also be spontaneous).
- 3-Carboxy-2-hydroxy-4-methylpentanoate <-> 2-Isopropylmaleate + H2O in the cytosol. 3-isopropylmalate dehydratase (EC 4.2.1.33), encoded by BHNFPM_00558 or (BHNFPM_00559 and BHNFPM_00558).
- 2-Methyl-3-oxopropanoate + CoA + NAD+ -> CO2 + NADH + Propanoyl-CoA in the cytosol. Methylmalonate semialdehyde dehydrogenase (EC 1.2.1.27), encoded by BHNFPM_00279.
- L-Threonine -> 2-Oxobutanoate + Ammonium in the cytosol. L-threonine deaminase (EC 4.3.1.19), encoded by BHNFPM_00560 or BHNFPM_02422.